# Cardiolipin Biosynthesis CL(i-12:0/i-16:0/i-21:0/a-21:0) (SMP0052628, PW053536)

Organism: Homo sapiens
Category: Disease

## Description
Cardiolipin (CL) is an important component of the inner mitochondrial membrane where it constitutes about 20% of the total lipid composition. It is essential for the optimal function of numerous enzymes that are involved in mitochondrial energy metabolism. (Wikipedia) Cardiolipin biosynthesis occurs mainly in the mitochondria, but there also exists an alternative synthesis route for CDP-diacylglycerol that takes place in the endoplasmic reticulum. This second route may supplement this pathway. All membrane-localized enzymes are coloured dark green in the image. First, dihydroxyacetone phosphate (or glycerone phosphate) from glycolysis is used by the cytosolic enzyme glycerol-3-phosphate dehydrogenase [NAD(+)] to synthesize sn-glycerol 3-phosphate. Second, the mitochondrial outer membrane enzyme glycerol-3-phosphate acyltransferase esterifies an acyl-group to the sn-1 position of sn-glycerol 3-phosphate to form 1-acyl-sn-glycerol 3-phosphate (lysophosphatidic acid or LPA). Third, the enzyme 1-acyl-sn-glycerol-3-phosphate acyltransferase converts LPA into phosphatidic acid (PA or 1,2-diacyl-sn-glycerol 3-phosphate) by esterifying an acyl-group to the sn-2 position of the glycerol backbone. PA is then transferred to the inner mitochondrial membrane to continue cardiolipin synthesis. Fourth, magnesium-dependent phosphatidate cytidylyltransferase catalyzes the conversion of PA into CDP-diacylglycerol. Fifth, CDP-diacylglycerol--glycerol-3-phosphate 3-phosphatidyltransferase synthesizes phosphatidylglycerophosphate (PGP). Sixth, phosphatidylglycerophosphatase and protein-tyrosine phosphatase dephosphorylates PGP to form phosphatidylglycerol (PG). Last, cardiolipin synthase catalyzes the synthesis of cardiolipin by transferring a phosphatidyl group from a second CDP-diacylglycerol to PG. It requires a divalent metal cation cofactor. Newly synthesized cardiolipins undergo remodeling, a process carried out by the enzyme tafazzin. A mutated tafazzin gene disrupts this post-synthetic remodeling and causes Barth syndrome (BTHS), an X-linked human disease (PMID: 16973164). BTHS patients seem to lack acyl specificity and consequently, many potential cardiolipin species can exist (PMID: 16226238).

## Proteins
Phosphatidate cytidylyltransferase 2 (CDS2, O95674); Cardiolipin synthase (CRLS1, Q9UJA2); CDP-diacylglycerol--glycerol-3-phosphate 3-phosphatidyltransferase, mitochondrial (PGS1, Q32NB8); Glycerol-3-phosphate acyltransferase 1, mitochondrial (GPAM, Q9HCL2); Glycerol-3-phosphate dehydrogenase [NAD(+)], cytoplasmic (GPD1, P21695); Phosphatidylglycerophosphatase and protein-tyrosine phosphatase 1 (PTPMT1, Q8WUK0); 1-acyl-sn-glycerol-3-phosphate acyltransferase epsilon (AGPAT5, Q9NUQ2)

## Metabolites
CDP-DG(i-12:0/i-16:0); CDP-DG(i-21:0/a-21:0); CL(i-12:0/i-16:0/i-21:0/a-21:0); Coenzyme A; Cytidine monophosphate; Cytidine triphosphate; Dihydroxyacetone phosphate; Glycerol 3-phosphate; Hydrogen Ion; Isododecanoyl-CoA; Isohexadecanoyl-CoA; LPA(i-12:0/0:0); NAD; NADH; PA(i-12:0/i-16:0); PG(i-12:0/i-16:0); PGP(i-12:0/i-16:0); Phosphate; Pyrophosphate; Water

## Reactions
1. NADH + Dihydroxyacetone phosphate + Hydrogen Ion => NAD + Glycerol 3-phosphate; catalyst: Glycerol-3-phosphate dehydrogenase [NAD(+)], cytoplasmic (GPD1)
2. Isododecanoyl-CoA + Glycerol 3-phosphate => Coenzyme A + LPA(i-12:0/0:0); catalyst: Glycerol-3-phosphate acyltransferase 1, mitochondrial (GPAM)
3. LPA(i-12:0/0:0) + Isohexadecanoyl-CoA => Coenzyme A + PA(i-12:0/i-16:0); catalyst: 1-acyl-sn-glycerol-3-phosphate acyltransferase epsilon (AGPAT5)
4. Cytidine triphosphate + PA(i-12:0/i-16:0) => CDP-DG(i-12:0/i-16:0) + Pyrophosphate; catalyst: Phosphatidate cytidylyltransferase 2 (CDS2); EC 2.7.7.41
5. CDP-DG(i-12:0/i-16:0) + Glycerol 3-phosphate => Cytidine monophosphate + PGP(i-12:0/i-16:0); catalyst: CDP-diacylglycerol--glycerol-3-phosphate 3-phosphatidyltransferase, mitochondrial (PGS1); EC 2.7.8.5
6. Water + PGP(i-12:0/i-16:0) => PG(i-12:0/i-16:0) + Phosphate; catalyst: Phosphatidylglycerophosphatase and protein-tyrosine phosphatase 1 (PTPMT1)
7. CDP-DG(i-21:0/a-21:0) + PG(i-12:0/i-16:0) => Cytidine monophosphate + CL(i-12:0/i-16:0/i-21:0/a-21:0); catalyst: Cardiolipin synthase (CRLS1)

## Linked pathways
Glycolysis via Dihydroxyacetone phosphate

## References
PMID 16678169, PMID 21173190, PMID 22409430, PMID 18238778, PMID 16460752, PMID 24549054, PMID 7772607, PMID 14702039, PMID 17974005